Cardiolipin Biosynthesis CL(16:1(9Z)/18:2(9Z,12Z)/18:4(6Z,9Z,12Z,15Z)/18:4(6Z,9Z,12Z,15Z)) (SMP0210302)

Organism: Homo sapiens
Category: Metabolite Pathway / Metabolic

Description
Cardiolipin (CL) is an important component of the inner mitochondrial membrane where it constitutes about 20% of the total lipid composition. It is essential for the optimal function of numerous enzymes that are involved in mitochondrial energy metabolism (Wikipedia). Cardiolipin biosynthesis occurs mainly in the mitochondria, but there also exists an alternative synthesis route for CDP-diacylglycerol that takes place in the endoplasmic reticulum. This second route may supplement this pathway. All membrane-localized enzymes are coloured dark green in the image. First, dihydroxyacetone phosphate (or glycerone phosphate) from glycolysis is used by the cytosolic enzyme glycerol-3-phosphate dehydrogenase [NAD(+)] to synthesize sn-glycerol 3-phosphate. Second, the mitochondrial outer membrane enzyme glycerol-3-phosphate acyltransferase esterifies an acyl-group to the sn-1 position of sn-glycerol 3-phosphate to form 1-acyl-sn-glycerol 3-phosphate (lysophosphatidic acid or LPA). Third, the enzyme 1-acyl-sn-glycerol-3-phosphate acyltransferase converts LPA into phosphatidic acid (PA or 1,2-diacyl-sn-glycerol 3-phosphate) by esterifying an acyl-group to the sn-2 position of the glycerol backbone. PA is then transferred to the inner mitochondrial membrane to continue cardiolipin synthesis. Fourth, magnesium-dependent phosphatidate cytidylyltransferase catalyzes the conversion of PA into CDP-diacylglycerol. Fifth, CDP-diacylglycerol--glycerol-3-phosphate 3-phosphatidyltransferase synthesizes phosphatidylglycerophosphate (PGP). Sixth, phosphatidylglycerophosphatase and protein-tyrosine phosphatase dephosphorylates PGP to form phosphatidylglycerol (PG). Last, cardiolipin synthase catalyzes the synthesis of cardiolipin by transferring a phosphatidyl group from a second CDP-diacylglycerol to PG. It requires a divalent metal cation cofactor.

Reactions among these elements
1. Dihydroxyacetone phosphate + NADH => Glycerol 3-phosphate + NAD; catalyst: Glycerol-3-phosphate dehydrogenase [NAD(+)], cytoplasmic (GPD1)
2. LysoPA(16:1(9Z)/0:0) + Linoleoyl-CoA => PA(16:1(9Z)/18:2(9Z,12Z)) + Coenzyme A; catalyst: 1-Acyl-sn-glycerol-3-phosphate acyltransferase epsilon (AGPAT5)
3. Cytidine triphosphate + PA(16:1(9Z)/18:2(9Z,12Z)) => Pyrophosphate + CDP-DG(16:1(9Z)/18:2(9Z,12Z)); catalyst: Phosphatidate cytidylyltransferase 2 (CDS2)
4. CDP-DG(16:1(9Z)/18:2(9Z,12Z)) + Glycerol 3-phosphate => PGP(16:1(9Z)/18:2(9Z,12Z)) + Cytidine monophosphate; catalyst: CDP-diacylglycerol--glycerol-3-phosphate 3-phosphatidyltransferase, mitochondrial (PGS1)

Proteins
Glycerol-3-phosphate dehydrogenase [NAD(+)], cytoplasmic (GPD1, P21695); 1-Acyl-sn-glycerol-3-phosphate acyltransferase epsilon (AGPAT5, Q9NUQ2); Phosphatidate cytidylyltransferase 2 (CDS2, O95674); CDP-diacylglycerol--glycerol-3-phosphate 3-phosphatidyltransferase, mitochondrial (PGS1, Q32NB8); Phosphatidylglycerophosphatase and protein-tyrosine phosphatase 1 (PTPMT1, Q8WUK0); Cardiolipin synthase (CRLS1, Q9UJA2); Glycerol-3-phosphate acyltransferase

Genes in the diagram
GPAM

Metabolites
CDP-DG(16:1(9Z)/18:2(9Z,12Z)); Coenzyme A; Cytidine monophosphate; Cytidine triphosphate; Dihydroxyacetone phosphate; Glycerol 3-phosphate; Hydrogen Ion; Linoleoyl-CoA; LysoPA(16:1(9Z)/0:0); NAD; NADH; PA(16:1(9Z)/18:2(9Z,12Z)); PG(16:0/16:0); PGP(16:1(9Z)/18:2(9Z,12Z)); Phosphate; Pyrophosphate; Water

References
PMID 16678169, PMID 21173190, PMID 22409430, PMID 16460752, PMID 24549054, PMID 7772607, PMID 14702039, PMID 17974005